ecModel (SysBioChalmers/EnzymeConstrained_humanModels): Riboflavin metabolism
Organism: Homo sapiens
9 reactions and 8 genes.

reaction | equation | compartment | EC | gene rule | PMID
(No1) | FAD [cytosol] + H2O [cytosol] + 4.2735e-07 prot_P22413 [extracellular] => AMP [cytosol] + FMN [cytosol] + 2 H+ [cytosol] | several | - | ENPP1 | -
(arm) | FMN + H2O => pmet_HMR_6507 | cytosol | - | ACP1 or PXYLP1 or ACP6 or ACP7 | -
(No1) | 1.0767e-06 prot_P24666 [extracellular] + pmet_HMR_6507 [cytosol] => Pi [cytosol] + riboflavin [cytosol] | several | - | ACP1 | -
(No1) | ATP [cytosol] + riboflavin [cytosol] + 0.0027778 prot_Q969G6 [extracellular] => ADP [cytosol] + FMN [cytosol] + H+ [cytosol] | several | - | RFK | -
(No1) | ATP [cytosol] + FMN [cytosol] + H+ [cytosol] + 3.7534e-05 prot_Q8NFF5 [extracellular] => FAD [cytosol] + PPi [cytosol] | several | - | FLAD1 | -
(No2) | 0.00033793 prot_Q8TE99 [extracellular] + pmet_HMR_6507 [cytosol] => Pi [cytosol] + riboflavin [cytosol] | several | - | PXYLP1 | -
(No3) | 1.1574e-06 prot_Q9NPH0 [extracellular] + pmet_HMR_6507 [cytosol] => Pi [cytosol] + riboflavin [cytosol] | several | - | ACP6 | -
(No4) | 1.1574e-06 prot_Q6ZNF0 [extracellular] + pmet_HMR_6507 [cytosol] => Pi [cytosol] + riboflavin [cytosol] | several | - | ACP7 | -
(No1) | FAD [cytosol] + H+ [cytosol] + NADPH [cytosol] + 0.00092593 prot_P30043 [extracellular] => FADH2 [cytosol] + NADP+ [cytosol] | several | - | BLVRB | -